GCA_036503815.1 (dienerlab/2026_strain_course): thiazole component of thiamine diphosphate biosynthesis II
Organism: an organism or community that the file does not name
6 reactions and 7 genes.

1. 1-Deoxy-D-xylulose-5-phosphate pyruvate-lyase (carboxylating), EC 2.2.1.7
   H+ + Pyruvate + Glyceraldehyde3-phosphate → CO2 + 1-deoxy-D-xylulose5-phosphate  (cytosol)
   Genes: AP027764_1_3392

2. thiazole synthase, EC 2.8.1.10
   1-deoxy-D-xylulose5-phosphate + C-terminal Gly-NH-CH(2)-C(O)SH residue + Iminoglycine → 2 H2O + (2R,5Z)-4-methyl-5-[2-(phosphonatooxy)ethylidene]-2,5-dihydro-1,3-thiazole-2-carboxylate + C-terminal Gly-Gly residue  (cytosol)
   Genes: AP027764_1_4271

3. 2-(2-carboxy-4-methylthiazol-5-yl)ethyl phosphate isomerase, EC 5.3.99.10
   (2R,5Z)-4-methyl-5-[2-(phosphonatooxy)ethylidene]-2,5-dihydro-1,3-thiazole-2-carboxylate → 2-(2-Carboxy-4-methylthiazol-5-yl)ethyl phosphate  (cytosol)

4. ATP:[ThiS] adenylyltransferase, EC 2.7.7.73
   ATP + C-terminal Gly-Gly residue → PPi + Adenylated-ThiS-Proteins  (cytosol)
   Genes: AP027764_1_3000 or AP027764_1_4269

5. RXN-9788, EC 2.8.1.7
   2 Reducedferredoxin + a ThiI persulfide + Adenylated-ThiS-Proteins → AMP + 2 Oxidizedferredoxin + a [ThiI sulfur-carrier protein]-L-cysteine + C-terminal Gly-NH-CH(2)-C(O)SH residue  (cytosol)
   Genes: AP027764_1_1280 or AP027764_1_2195 or AP027764_1_977

6. RXN-9787, EC 2.8.1.7
   L-Cysteine + a [ThiI sulfur-carrier protein]-L-cysteine → L-Alanine + a ThiI persulfide  (cytosol)
   Genes: AP027764_1_1280 or AP027764_1_2195 or AP027764_1_977

Genes: AP027764_1_3392, AP027764_1_1280, AP027764_1_2195, AP027764_1_977, AP027764_1_3000, AP027764_1_4269, AP027764_1_4271